Exchange/demand reactions in Homo sapiens (part 2 of 3)
Subsystem of model (SysBioChalmers/EnzymeConstrained_humanModels), a genome-scale metabolic model of Homo sapiens. It holds 835 reactions and 11 genes.

353. Exchange of Gm2-Pool (EX_HC02160[e])
   GM2 [extracellular] <-> GM2 [boundary]

354. Exchange of Gm1-Pool (EX_HC02161[e])
   GM1 [extracellular] <-> GM1 [boundary]

355. Exchange of 5-O-Phosphonato-Alpha-D-Ribofuranosyl Diphosphate (EX_prpp[e])
   PRPP [extracellular] <-> PRPP [boundary]

356. Exchange of [ (2R, 3S, 4R, 5R)-5- (2, 4-Dioxo-1, 2, 3, 4-Tetrahydropyrimidin-1-Yl)-3, 4-Dihydroxyoxolan-2-Yl]Methyl {[ (3R, 4S, 5S, 6R)-3, 4, 5-Trihydroxy-6- (Hydroxymethyl)Oxan-2-Yl Phosphonato]Oxy}Phosphonate (EX_udpg[e])
   UDP-glucose [extracellular] <-> UDP-glucose [boundary]

357. Exchange of CDP (EX_cdp[e])
   CDP [extracellular] <-> CDP [boundary]

358. Exchange of ({[ (2R, 3S, 5R)-3-Hydroxy-5- (5-Methyl-2, 4-Dioxo-1, 2, 3, 4-Tetrahydropyrimidin-1-Yl)Oxolan-2-Yl]Methyl Phosphonato}Oxy)Phosphonate (EX_dtdp[e])
   dTDP [extracellular] <-> dTDP [boundary]

359. Exchange of L-3-Cyanoalanine (EX_HC00955[e])
   L-3-cyanoalanine [extracellular] <-> L-3-cyanoalanine [boundary]

360. Exchange of Antichymotrypsin (EX_HC00002[e])
   antichymotrypsin [extracellular] <-> antichymotrypsin [boundary]

361. Exchange of Antitrypsin (EX_HC00003[e])
   antitrypsin [extracellular] <-> antitrypsin [boundary]

362. Exchange of Apoa1 (EX_HC00004[e])
   apoA1 [extracellular] <-> apoA1 [boundary]

363. Exchange of Haptoglobin (EX_HC01939[e])
   haptoglobin [extracellular] <-> haptoglobin [boundary]

364. Exchange of Chitobiose (EX_HC00822[e])
   chitobiose [extracellular] <-> chitobiose [boundary]

365. Exchange of Chenodeoxycholate (EX_C02528[e])
   Chenodeoxycholate [extracellular] <-> Chenodeoxycholate [boundary]

366. Exchange of Tauroursodeoxycholate (EX_HC02195[e])
   tauroursodeoxycholate [extracellular] <-> tauroursodeoxycholate [boundary]

367. Exchange of Glycoursodeoxycholate (EX_HC02196[e])
   glycoursodeoxycholate [extracellular] <-> glycoursodeoxycholate [boundary]

368. Chenodeoxycholic acid 3-sulfate exchange (EX_HC02220[e])
   sulfochenodeoxycholate [extracellular] <-> sulfochenodeoxycholate [boundary]

369. Exchange of Glutathionyl-Leuc4 (EX_HC02199[e])
   glutathionyl-leukotriene C4 [extracellular] <-> glutathionyl-leukotriene C4 [boundary]

370. Exchange of S-Glutathionyl-2-4-Dinitrobenzene (EX_HC02200[e])
   S-glutathionyl-2-4-dinitrobenzene [extracellular] <-> S-glutathionyl-2-4-dinitrobenzene [boundary]

371. Exchange of S-Glutathionyl-Ethacrynic-Acid (EX_HC02201[e])
   S-glutathionyl-ethacrynic acid [extracellular] <-> S-glutathionyl-ethacrynic acid [boundary]

372. Exchange of Lithocholate (EX_HC02191[e])
   lithocholate [extracellular] <-> lithocholate [boundary]

373. Ursodeoxycholic acid exchange (EX_HC02194[e])
   ursodeoxycholate [extracellular] <-> ursodeoxycholate [boundary]

374. Exchange of 2-[ (4R)-4-[ (1S, 2S, 5R, 7R, 10R, 11S, 14R, 15R)-2, 15-Dimethyl-5- (Sulfonatooxy)Tetracyclo[8.7.0.0^{2, 7}.0^{11, 15}]Heptadecan-14-Yl]Pentanamido]Ethane-1-Sulfonate (EX_HC02198[e])
   sulfotaurolithocholate [extracellular] <-> sulfotaurolithocholate [boundary]

375. Exchange of Reverse-Triiodthyronine (EX_HC02187[e])
   reverse triiodthyronine [extracellular] <-> reverse triiodthyronine [boundary]

376. Exchange of Malonyl Coenzyme A (EX_malcoa[e])
   malonyl-CoA [extracellular] <-> malonyl-CoA [boundary]

377. Exchange of Arachidyl Coenzyme A (EX_arachcoa[e])
   eicosanoyl-CoA [extracellular] <-> eicosanoyl-CoA [boundary]

378. Exchange of Coenzyme A (EX_coa[e])
   CoA [extracellular] <-> CoA [boundary]

379. Exchange of 3-Oxodocosanoyl Coenzyme A (EX_CE2250[e])
   3-oxodocosanoyl-CoA [extracellular] <-> 3-oxodocosanoyl-CoA [boundary]

380. Exchange of Maltononaose (EX_CE2838[e])
   maltononaose [extracellular] <-> maltononaose [boundary]

381. Exchange of 2',3'-Cyclic UMP (EX_23cump[e])
   2,3-cyclic-UMP [extracellular] <-> 2,3-cyclic-UMP [boundary]

382. Exchange of 3'-UMP (EX_3ump[e])
   3-UMP [extracellular] <-> 3-UMP [boundary]

383. Exchange of N-Acylsphingosine (EX_crm_hs[e])
   ceramide pool [extracellular] <-> ceramide pool [boundary]

384. Exchange of Alloxan (EX_CE0074[e])
   alloxan [extracellular] <-> alloxan [boundary]

385. Exchange of (5Z, 9E, 14Z)- (8Xi, 11R, 12S)-11, 12-Epoxy-8-Hydroxyicosa-5, 9, 14-Trienoate (EX_C04849[e])
   hepoxilin A3 [extracellular] <-> hepoxilin A3 [boundary]

386. Exchange of Docosenoic Acid (C22:1) (EX_doco13ac[e])
   cis-erucic acid [extracellular] <-> cis-erucic acid [boundary]

387. Exchange of Behenic Acid (EX_docosac[e])
   behenic acid [extracellular] <-> behenic acid [boundary]

388. Demand for Taurine (DM_taur[c])
   taurine [cytosol] -> taurine [boundary] Closed in the default model.

389. Demand for Phosphatidylethanolamine, Endoplasmatic Reticulum (DM_pe_hs[r])
   PE-LD pool [endoplasmic reticulum] -> PE-LD pool [boundary] Closed in the default model.

390. Demand for Palmitoyl Coenzyme A (DM_pmtcoa[r])
   palmitoyl-CoA [endoplasmic reticulum] -> palmitoyl-CoA [boundary] Closed in the default model.

391. Exchange of Hydroxy Proline (EX_4hpro[e])
   trans-4-hydroxy-L-proline [extracellular] <-> trans-4-hydroxy-L-proline [boundary]

392. Exchange of Deoxycholic Acid (EX_dchac[e])
   3alpha,12alpha-dihydroxy-5beta-cholanate [extracellular] <-> 3alpha,12alpha-dihydroxy-5beta-cholanate [boundary]

393. Exchange of Taurodeoxycholic Acid (EX_tdechola[e])
   taurodeoxycholate [extracellular] <-> taurodeoxycholate [boundary]

394. Exchange of FMN (EX_fmn[e])
   FMN [extracellular] <-> FMN [boundary]

395. Sink for 5(S)-HPETE (sink_5hpet[c])
   5(S)-HPETE [cytosol] -> 5(S)-HPETE [boundary] Closed in the default model.

396. Demand for Trans-4-Hydroxy-L-Proline (DM_4hrpo)
   trans-4-hydroxy-L-proline [mitochondria] -> trans-4-hydroxy-L-proline [boundary] Closed in the default model.

397. Demand for L-Cystine (DM_Lcystin)
   cystine [cytosol] -> cystine [boundary] Closed in the default model.

398. Demand for Anthranilate (DM_anth)
   anthranilate [cytosol] -> anthranilate [boundary] Closed in the default model.

399. Demand for Folic Aicd (DM_fol)
   folate [cytosol] -> folate [boundary] Closed in the default model.

400. Demand for Nicotinamide (DM_ncam)
   nicotinamide [cytosol] -> nicotinamide [boundary] Closed in the default model.

401. Demand for (R)-Pantothenate (DM_pnto_R)
   pantothenate [cytosol] -> pantothenate [boundary] Closed in the default model.

402. Exchange of S-Adenosyl-L-Homocysteine (EX_ahcys[e])
   SAH [extracellular] <-> SAH [boundary]

403. Exchange of L-Kynurenine (EX_Lkynr[e])
   kynurenine [extracellular] <-> kynurenine [boundary]

404. Exchange of Quinolinic Acid (EX_quln[e])
   quinolinate [extracellular] <-> quinolinate [boundary]

405. Exchange (EX_hLkynr[e])
   3-hydroxy-L-kynurenine [extracellular] <-> 3-hydroxy-L-kynurenine [boundary]

406. Exchange of O-Acetylcarnitine (EX_acrn[e])
   O-acetylcarnitine [extracellular] <-> O-acetylcarnitine [boundary]

407. Exchange of O-Propanoylcarnitine (EX_pcrn[e])
   O-propanoylcarnitine [extracellular] <-> O-propanoylcarnitine [boundary]

408. Exchange of 6Z,9Z-Octadecadienoylcarnitine (EX_lneldccrn[e])
   (6Z,9Z)-octadecadienoylcarnitine [extracellular] <-> (6Z,9Z)-octadecadienoylcarnitine [boundary]

409. Exchange of L-Oleoylcarnitine (EX_odecrn[e])
   octadecenoylcarnitine(5) [extracellular] <-> octadecenoylcarnitine(5) [boundary]

410. Exchange of O-Octadecanoyl-R-Carnitine (EX_stcrn[e])
   stearoylcarnitine [extracellular] <-> stearoylcarnitine [boundary]

411. Exchange of L-Palmitoylcarnitine (EX_pmtcrn[e])
   L-palmitoylcarnitine [extracellular] <-> L-palmitoylcarnitine [boundary]

412. Exchange of Palmitoleoyl-Carnitine (EX_hdcecrn[e])
   palmitoleoyl-carnitine [extracellular] <-> palmitoleoyl-carnitine [boundary]

413. Demand for  Ascorbic Acid (DM_ascb_L[c])
   ascorbate [cytosol] -> ascorbate [boundary] Closed in the default model.

414. Exchange of 12-Hydroperoxyeicosa-5, 8, 10, 14-Tetraenoate (EX_12HPET[e])
   12(S)-HPETE [extracellular] <-> 12(S)-HPETE [boundary]

415. Exchange of S-Adenosyl-L-Methionine (EX_amet[e])
   SAM [extracellular] <-> SAM [boundary]

416. Exchange of O-Arachidonoyl Ethanolamine (EX_aracheth[e])
   O-Arachidonoyl Ethanolamine [extracellular] <-> O-Arachidonoyl Ethanolamine [boundary]

417. Exchange of 13(S)-HPODE (EX_C04717[e])
   13(S)-HPODE [extracellular] <-> 13(S)-HPODE [boundary]

418. Transport of 5Beta-Cholestane-3Alpha, 7Alpha, 12Alpha, 24S, 25-Pentol, ABC Transport (EX_CE1273[e])
   5beta-cholestane-3alpha,7alpha,12alpha,24s,25-pentol [extracellular] <-> 5beta-cholestane-3alpha,7alpha,12alpha,24s,25-pentol [boundary]

419. Exchange of 15-Hydroxy- (8Z, 11Z, 13E)-Eicosatrienoate (EX_CE2537[e])
   15(S)-HETrE [extracellular] <-> 15(S)-HETrE [boundary]

420. Exchange of C12:0-Ethanolamide, Didecanoyl Ethanolamide (EX_didecaeth[e])
   C12:0-Ethanolamide, Didecanoyl Ethanolamide [extracellular] <-> C12:0-Ethanolamide, Didecanoyl Ethanolamide [boundary]

421. Exchange of Dihomo-Gamma-Linolenoyl Ethanolamide (EX_diholineth[e])
   Dihomo-Gamma-Linolenoyl Ethanolamide [extracellular] <-> Dihomo-Gamma-Linolenoyl Ethanolamide [boundary]

422. Exchange of Docosahexaenoyl Ethanolamide (EX_docohxeth[e])
   Docosahexaenoyl Ethanolamide [extracellular] <-> Docosahexaenoyl Ethanolamide [boundary]

423. Exchange of Docosatetraenoyl Ethanolamide (22:4, Delta 7, 10, 13, 16) (EX_docteteth[e])
   Docosatetraenoyl Ethanolamide (22:4, Delta 7, 10, 13, 16) [extracellular] <-> Docosatetraenoyl Ethanolamide (22:4, Delta 7, 10, 13, 16) [boundary]

424. Exchange of Heptadecanoyl Thanolamide (C17:0) (EX_hepdeceth[e])
   Heptadecanoyl Thanolamide (C17:0) [extracellular] <-> Heptadecanoyl Thanolamide (C17:0) [boundary]

425. Exchange of Hexadecenoyl Ethanolamide, C16:1-Ethanolamide (Delta 9) (EX_hexdeceeth[e])
   Hexadecenoyl Ethanolamide, C16:1-Ethanolamide (Delta 9) [extracellular] <-> Hexadecenoyl Ethanolamide, C16:1-Ethanolamide (Delta 9) [boundary]

426. Exchange of Homogentisate (EX_hgentis[e])
   homogentisate [extracellular] <-> homogentisate [boundary]

427. Exchange of Linoleoyl Ethanolamide (EX_lineth[e])
   Linoleoyl Ethanolamide [extracellular] <-> Linoleoyl Ethanolamide [boundary]

428. Exchange of (R)-Mevalonate (EX_mev_R[e])
   (R)-mevalonate [extracellular] <-> (R)-mevalonate [boundary]

429. Exchange of Oleoyl Ethanolamide (EX_oleth[e])
   Oleoyl Ethanolamide [extracellular] <-> Oleoyl Ethanolamide [boundary]

430. Exchange of 2-Linoleoylglycerophosphocholine (EX_pchol2linl_hs[e])
   2-Linoleoylglycerophosphocholine [extracellular] <-> 2-Linoleoylglycerophosphocholine [boundary]

431. Exchange of 2-Oleoylglycerophosphocholine (EX_pchol2ole_hs[e])
   2-Oleoylglycerophosphocholine [extracellular] <-> 2-Oleoylglycerophosphocholine [boundary]

432. Exchange of 2-Stearoylglycerophosphocholine (EX_pchol2ste_hs[e])
   2-Stearoylglycerophosphocholine [extracellular] <-> 2-Stearoylglycerophosphocholine [boundary]

433. Exchange of 1-Arachidonoyl-Glycero-3-Phosphocholine (EX_pcholar_hs[e])
   1-Arachidonoyl-Glycero-3-Phosphocholine [extracellular] <-> 1-Arachidonoyl-Glycero-3-Phosphocholine [boundary]

434. Exchange of 1-Docosahexaenoylglycerophosphocholine (EX_pcholdoc_hs[e])
   1-Docosahexaenoylglycerophosphocholine [extracellular] <-> 1-Docosahexaenoylglycerophosphocholine [boundary]

435. Exchange of 1-Eicosadienoylglycerophosphocholine (Delta 11, 14) (EX_pcholeic_hs[e])
   1-Eicosadienoylglycerophosphocholine (Delta 11,14) [extracellular] <-> 1-Eicosadienoylglycerophosphocholine (Delta 11,14) [boundary]

436. Exchange of 1-Eicosatrienoylglycerophosphocholine (Delta 11, 14, 17) (EX_pcholet_hs[e])
   1-Eicosatrienoylglycerophosphocholine (Delta 11, 14, 17) [extracellular] <-> 1-Eicosatrienoylglycerophosphocholine (Delta 11, 14, 17) [boundary]

437. Exchange of 1-Heptadecanoylglycerophosphocholine (EX_pcholhep_hs[e])
   1-Heptadecanoylglycerophosphocholine [extracellular] <-> 1-Heptadecanoylglycerophosphocholine [boundary]

438. Exchange of 1-Linoleoylglycerophosphocholine (Delta 9, 12) (EX_pchollinl_hs[e])
   1-Linoleoylglycerophosphocholine (Delta 9,12) [extracellular] <-> 1-Linoleoylglycerophosphocholine (Delta 9,12) [boundary]

439. Exchange of 1-Myristoylglycerophosphocholine (EX_pcholmyr_hs[e])
   1-Myristoylglycerophosphocholine [extracellular] <-> 1-Myristoylglycerophosphocholine [boundary]

440. Exchange of 1-Pentadecanoylglycerophosphocholine, Sn1-Lpc (15:0) (EX_pcholn15_hs[e])
   1-Pentadecanoylglycerophosphocholine, Sn1-Lpc (15:0) [extracellular] <-> 1-Pentadecanoylglycerophosphocholine, Sn1-Lpc (15:0) [boundary]

441. Exchange of 1-Octadeca-Trienoylglycerophosphocholine, Sn1-Lpc (18:3, Delta 9, 12, 15) (EX_pcholn183_hs[e])
   1-Octadeca-Trienoylglycerophosphocholine, Sn1-Lpc (18:3, Delta 9, 12, 15) [extracellular] <-> 1-Octadeca-Trienoylglycerophosphocholine, Sn1-Lpc (18:3, Delta 9, 12, 15) [boundary]

442. Exchange of 1-Octadeca-Trienoylglycerophosphocholine, Sn1-Lpc (18:3, Delta 6, 9, 12) (EX_pcholn1836_hs[e])
   1-Octadeca-Trienoylglycerophosphocholine, Sn1-Lpc (18:3, Delta 6, 9, 12) [extracellular] <-> 1-Octadeca-Trienoylglycerophosphocholine, Sn1-Lpc (18:3, Delta 6, 9, 12) [boundary]

443. Exchange of 1-NoNADecanoylglycerophosphocholine, Sn1-Lpc (19:0) (EX_pcholn19_hs[e])
   1-Nonadecanoylglycerophosphocholine, Sn1-Lpc (19:0) [extracellular] <-> 1-Nonadecanoylglycerophosphocholine, Sn1-Lpc (19:0) [boundary]

444. Exchange of 1-Eicosenoylglycerophosphocholine (Delta 11) , Sn1-Lpc (20:1) (EX_pcholn201_hs[e])
   1-Eicosenoylglycerophosphocholine (Delta 11) ,Sn1-Lpc (20:1) [extracellular] <-> 1-Eicosenoylglycerophosphocholine (Delta 11) ,Sn1-Lpc (20:1) [boundary]

445. Exchange of 1-Dihomo-Linolenoylglycerophosphocholine (20:3, Delta 8, 11, 14), Lysopc A C20:3 (EX_pcholn203_hs[e])
   1-Dihomo-Linolenoylglycerophosphocholine (20:3, Delta 8, 11, 14), Lysopc A C20:3 [extracellular] <-> 1-Dihomo-Linolenoylglycerophosphocholine (20:3, Delta 8, 11, 14), Lysopc A C20:3 [boundary]

446. Exchange of 1-Eicosatetraenoylglycerophosphocholine (Delta 8, 11, 14, 17), Sn1-Lpc (20:4) (EX_pcholn204_hs[e])
   1-Eicosatetraenoylglycerophosphocholine (Delta 8, 11, 14, 17), Sn1-Lpc (20:4) [extracellular] <-> 1-Eicosatetraenoylglycerophosphocholine (Delta 8, 11, 14, 17), Sn1-Lpc (20:4) [boundary]

447. Exchange of 1-Eicosapentenoylglycerophosphocholine (Delta 5, 8, 11, 14, 17), Sn1-Lpc (20:5) (EX_pcholn205_hs[e])
   1-Eicosapentenoylglycerophosphocholine (Delta 5, 8, 11, 14, 17), Sn1-Lpc (20:5) [extracellular] <-> 1-Eicosapentenoylglycerophosphocholine (Delta 5, 8, 11, 14, 17), Sn1-Lpc (20:5) [boundary]

448. Exchange of 1-Docosatetraenoylglycerophosphocholine (Delta 7, 10, 13, 16), Sn1-Lpc (22:4) (EX_pcholn224_hs[e])
   1-Docosatetraenoylglycerophosphocholine (Delta 7, 10, 13, 16), Sn1-Lpc (22:4) [extracellular] <-> 1-Docosatetraenoylglycerophosphocholine (Delta 7, 10, 13, 16), Sn1-Lpc (22:4) [boundary]

449. Exchange of 1-Docosapentenoylglycerophosphocholine (Delta 7, 10, 13, 16, 19), Sn1-Lpc (22:5)-W3 (EX_pcholn225_hs[e])
   1-Docosapentenoylglycerophosphocholine (Delta 7, 10, 13, 16, 19), Sn1-Lpc (22:5)-W3 [extracellular] <-> 1-Docosapentenoylglycerophosphocholine (Delta 7, 10, 13, 16, 19), Sn1-Lpc (22:5)-W3 [boundary]

450. Exchange of 1-Docosapentenoylglycerophosphocholine (Delta 4, 7, 10, 13, 16), Sn1-Lpc (22:5)-W6 (EX_pcholn2254_hs[e])
   1-Docosapentenoylglycerophosphocholine (Delta 4, 7, 10, 13, 16), Sn1-Lpc (22:5)-W6 [extracellular] <-> 1-Docosapentenoylglycerophosphocholine (Delta 4, 7, 10, 13, 16), Sn1-Lpc (22:5)-W6 [boundary]

451. Exchange of 1-Docosahexenoylglycerophosphocholine (Delta 4, 7, 10, 13, 16, 19), Sn1-Lpc (22:6) (EX_pcholn226_hs[e])
   1-Docosahexenoylglycerophosphocholine (Delta 4, 7, 10, 13, 16, 19), Sn1-Lpc (22:6) [extracellular] <-> 1-Docosahexenoylglycerophosphocholine (Delta 4, 7, 10, 13, 16, 19), Sn1-Lpc (22:6) [boundary]

452. Exchange of 1-Lignocericylglycerophosphocholine (24:0), Lysopc A C24 (EX_pcholn24_hs[e])
   1-Lignocericylglycerophosphocholine (24:0), Lysopc A C24 [extracellular] <-> 1-Lignocericylglycerophosphocholine (24:0), Lysopc A C24 [boundary]

453. Exchange of 1-Oleoylglycerophosphocholine (Delta 9) (EX_pcholole_hs[e])
   1-Oleoylglycerophosphocholine (Delta 9) [extracellular] <-> 1-Oleoylglycerophosphocholine (Delta 9) [boundary]

454. Exchange of 1-Palmitoylglycerophosphocholine (EX_pcholpalm_hs[e])
   1-Palmitoylglycerophosphocholine [extracellular] <-> 1-Palmitoylglycerophosphocholine [boundary]

455. Exchange of 1-Palmitoleoylglycerophosphocholine (Delta 9) (EX_pcholpalme_hs[e])
   1-Palmitoleoylglycerophosphocholine (Delta 9) [extracellular] <-> 1-Palmitoleoylglycerophosphocholine (Delta 9) [boundary]

456. Exchange of 1-Stearoylglycerophosphocholine (EX_pcholste_hs[e])
   1-Stearoylglycerophosphocholine [extracellular] <-> 1-Stearoylglycerophosphocholine [boundary]

457. Exchange of Erythro-5-Hydroxy-L-Lysinium (EX_pcollg5hlys[e])
   L-hydroxylysine [extracellular] <-> L-hydroxylysine [boundary]

458. Exchange of 1-Didecanoylglycerophosphoethanolamine (C12:0 Pe) (EX_pe12_hs[e])
   1-Didecanoylglycerophosphoethanolamine (C12:0 Pe) [extracellular] <-> 1-Didecanoylglycerophosphoethanolamine (C12:0 Pe) [boundary]

459. Exchange of 1-Tridecanoylglycerophosphoethanolamine (C13:0 Pe) (EX_pe13_hs[e])
   1-Tridecanoylglycerophosphoethanolamine (C13:0 Pe) [extracellular] <-> 1-Tridecanoylglycerophosphoethanolamine (C13:0 Pe) [boundary]

460. Exchange of 1-Myristoylglycerophosphoethanolamine (C14:0 Pe) (EX_pe14_hs[e])
   1-Myristoylglycerophosphoethanolamine (C14:0 Pe) [extracellular] <-> 1-Myristoylglycerophosphoethanolamine (C14:0 Pe) [boundary]

461. Exchange of 1-Pentadecanoylglycerophosphoethanolamine (C15:0 Pe) (EX_pe15_hs[e])
   1-Pentadecanoylglycerophosphoethanolamine (C15:0 Pe) [extracellular] <-> 1-Pentadecanoylglycerophosphoethanolamine (C15:0 Pe) [boundary]

462. Exchange of 1-Hexadecenoylglycerophosphoethanolamine (C16:1 Pe, Delta 9) (EX_pe161_hs[e])
   1-Hexadecenoylglycerophosphoethanolamine (C16:1 Pe, Delta 9) [extracellular] <-> 1-Hexadecenoylglycerophosphoethanolamine (C16:1 Pe, Delta 9) [boundary]

463. Exchange of 1-Heptadecanoylglycerophosphoethanolamine (C17:0 Pe) (EX_pe17_hs[e])
   1-Heptadecanoylglycerophosphoethanolamine (C17:0 Pe) [extracellular] <-> 1-Heptadecanoylglycerophosphoethanolamine (C17:0 Pe) [boundary]

464. Exchange of 1-Eicosatrienoylglycerophosphoethanolamine (Delta 11, 14, 17), Lpe (20:3) (EX_pe203_hs[e])
   1-Eicosatrienoylglycerophosphoethanolamine (Delta 11, 14, 17), Lpe (20:3) [extracellular] <-> 1-Eicosatrienoylglycerophosphoethanolamine (Delta 11, 14, 17), Lpe (20:3) [boundary]

465. Exchange of 1-Docosatetraenoyglycerophosphoethanolamine (22:4, Delta 7, 10, 13, 16) (EX_pe224_hs[e])
   1-Docosatetraenoyglycerophosphoethanolamine (22:4, Delta 7, 10, 13, 16) [extracellular] <-> 1-Docosatetraenoyglycerophosphoethanolamine (22:4, Delta 7, 10, 13, 16) [boundary]

466. Exchange of 1-Docosahexenoylglyceroethanolamine (Delta 4, 7, 10, 13, 16, 19), Lpe (22:6) (EX_pe226_hs[e])
   1-Docosahexenoylglyceroethanolamine (Delta 4, 7, 10, 13, 16, 19), Lpe (22:6) [extracellular] <-> 1-Docosahexenoylglyceroethanolamine (Delta 4, 7, 10, 13, 16, 19), Lpe (22:6) [boundary]

467. Exchange of 2-Linoleoylglycerophosphoethanolamine (EX_pe2linl_hs[e])
   2-Linoleoylglycerophosphoethanolamine [extracellular] <-> 2-Linoleoylglycerophosphoethanolamine [boundary]

468. Exchange of 1-Arachidonoyl-Sn-Glycero-3-Phosphoethanolamine (EX_pear_hs[e])
   1-Arachidonoyl-Sn-Glycero-3-Phosphoethanolamine [extracellular] <-> 1-Arachidonoyl-Sn-Glycero-3-Phosphoethanolamine [boundary]

469. Exchange of 1-Dihomo-Linolenoylglycerophosphoethanolamine (20:3, Delta 8, 11, 14) (EX_pedh203_hs[e])
   1-Dihomo-Linolenoylglycerophosphoethanolamine (20:3, Delta 8, 11, 14) [extracellular] <-> 1-Dihomo-Linolenoylglycerophosphoethanolamine (20:3, Delta 8, 11, 14) [boundary]

470. Exchange of 1-Linoleoylglycerophosphoethanolamine (Delta 9, 12) (EX_pelinl_hs[e])
   1-Linoleoylglycerophosphoethanolamine (Delta 9,12) [extracellular] <-> 1-Linoleoylglycerophosphoethanolamine (Delta 9,12) [boundary]

471. Exchange of Pentadecanoyl Thanolamide (C15:0) (EX_pendecaeth[e])
   Pentadecanoyl Thanolamide (C15:0) [extracellular] <-> Pentadecanoyl Thanolamide (C15:0) [boundary]

472. Exchange of 1-Oleoylglycerophosphoethanolamine (Delta 9) (EX_peole_hs[e])
   1-Oleoylglycerophosphoethanolamine (Delta 9) [extracellular] <-> 1-Oleoylglycerophosphoethanolamine (Delta 9) [boundary]

473. Exchange of 1-Palmitoylglycerophosphoethanolamine (EX_pepalm_hs[e])
   1-Palmitoylglycerophosphoethanolamine [extracellular] <-> 1-Palmitoylglycerophosphoethanolamine [boundary]

474. Exchange of 1-Stearoylglycerophosphoethanolamine (EX_peste_hs[e])
   1-Stearoylglycerophosphoethanolamine [extracellular] <-> 1-Stearoylglycerophosphoethanolamine [boundary]

475. Exchange of Palmitoylethanolamide (EX_pmeth[e])
   Palmitoylethanolamide [extracellular] <-> Palmitoylethanolamide [boundary]

476. Exchange of Sphingomyelin (D18:0/24:1) (EX_sphmyln180241_hs[e])
   Sm (D18:0/24:1), Sphingomyelin [extracellular] <-> Sm (D18:0/24:1), Sphingomyelin [boundary]

477. Exchange of Sphingomyelin (D18:1/14:0) (EX_sphmyln18114_hs[e])
   Sm (D18:1/14:0), Sphingomyelin [extracellular] <-> Sm (D18:1/14:0), Sphingomyelin [boundary]

478. Exchange of Sphingomyelin (D18:1/15:0) (EX_sphmyln18115_hs[e])
   Sm (D18:1/15:0), Sphingomyelin [extracellular] <-> Sm (D18:1/15:0), Sphingomyelin [boundary]

479. Exchange of Sphingomyelin (D18:1/16:0) (EX_sphmyln18116_hs[e])
   Sm (D18:1/16:0), Sphingomyelin [extracellular] <-> Sm (D18:1/16:0), Sphingomyelin [boundary]

480. Exchange of Sphingomyelin (D18:1/16:1) (EX_sphmyln181161_hs[e])
   Sm (D18:1/16:1), Sphingomyelin [extracellular] <-> Sm (D18:1/16:1), Sphingomyelin [boundary]

481. Exchange of Sphingomyelin (D18:1/17:0) (EX_sphmyln18117_hs[e])
   Sm (D18:1/17:0), Sphingomyelin [extracellular] <-> Sm (D18:1/17:0), Sphingomyelin [boundary]

482. Exchange of Sphingomyelin (D18:1/18:0) (EX_sphmyln18118_hs[e])
   Sm (D18:1/18:0), Sphingomyelin [extracellular] <-> Sm (D18:1/18:0), Sphingomyelin [boundary]

483. Exchange of Sphingomyelin (D18:1/18:1) (EX_sphmyln181181_hs[e])
   Sm (D18:1/18:1), Sphingomyelin [extracellular] <-> Sm (D18:1/18:1), Sphingomyelin [boundary]

484. Exchange of Sphingomyelin (D18:1/20:0) (EX_sphmyln18120_hs[e])
   Sm (D18:1/20:0), Sphingomyelin [extracellular] <-> Sm (D18:1/20:0), Sphingomyelin [boundary]

485. Exchange of Sphingomyelin (D18:1/20:1) (EX_sphmyln181201_hs[e])
   Sm (D18:1/20:1), Sphingomyelin [extracellular] <-> Sm (D18:1/20:1), Sphingomyelin [boundary]

486. Exchange of Sphingomyelin (D18:1/21:0) (EX_sphmyln18121_hs[e])
   Sm (D18:1/21:0), Sphingomyelin [extracellular] <-> Sm (D18:1/21:0), Sphingomyelin [boundary]

487. Exchange of Sphingomyelin (D18:1/22:0) (EX_sphmyln18122_hs[e])
   Sm (D18:1/22:0), Sphingomyelin [extracellular] <-> Sm (D18:1/22:0), Sphingomyelin [boundary]

488. Exchange of Sphingomyelin (D18:1/22:1) (EX_sphmyln181221_hs[e])
   Sm (D18:1/22:1), Sphingomyelin [extracellular] <-> Sm (D18:1/22:1), Sphingomyelin [boundary]

489. Exchange of Sphingomyelin (D18:1/23:0) (EX_sphmyln18123_hs[e])
   Sm (D18:1/23:0), Sphingomyelin [extracellular] <-> Sm (D18:1/23:0), Sphingomyelin [boundary]

490. Exchange of Sphingomyelin (D18:0/24:0) (EX_sphmyln1824_hs[e])
   Sm (D18:0/24:0), Sphingomyelin [extracellular] <-> Sm (D18:0/24:0), Sphingomyelin [boundary]

491. Exchange of Sphingomyelin (D18:0/25:0) (EX_sphmyln1825_hs[e])
   Sm (D18:0/25:0), Sphingomyelin [extracellular] <-> Sm (D18:0/25:0), Sphingomyelin [boundary]

492. Exchange of Stearoyl Ethanolamide (EX_steeth[e])
   Stearoyl Ethanolamide [extracellular] <-> Stearoyl Ethanolamide [boundary]

493. Exchange of C14:0-Ethanolamide, Tetradecanoyl Ethanolamide (EX_tetdecaeth[e])
   C14:0-Ethanolamide, Tetradecanoyl Ethanolamide [extracellular] <-> C14:0-Ethanolamide, Tetradecanoyl Ethanolamide [boundary]

494. Exchange of Tridecanoyl Thanolamide (C13:0) (EX_trideceth[e])
   Tridecanoyl Thanolamide (C13:0) [extracellular] <-> Tridecanoyl Thanolamide (C13:0) [boundary]

495. Exchange of Urocanate (EX_urcan[e])
   urocanate [extracellular] <-> urocanate [boundary]

496. Exchange of 1-Vaccenoyl-Cholesterol, Cholesterol-Ester (18:1, Delta 11) (EX_xolest181_hs[e])
   1-Vaccenoyl-Cholesterol, Cholesterol-Ester (18:1, Delta 11) [extracellular] <-> 1-Vaccenoyl-Cholesterol, Cholesterol-Ester (18:1, Delta 11) [boundary]

497. Exchange of 1-Linoleoyl-Cholesterol, Cholesterol-Ester (18:2, Delta 9, 12) (EX_xolest182_hs[e])
   1-Linoleoyl-Cholesterol, Cholesterol-Ester (18:2, Delta 9, 12) [extracellular] <-> 1-Linoleoyl-Cholesterol, Cholesterol-Ester (18:2, Delta 9, 12) [boundary]

498. Exchange of 1-Gamma-Linolenoyl-Cholesterol, Cholesterol-Ester (18:3, Delta 6, 9, 12) (EX_xolest183_hs[e])
   1-Gamma-Linolenoyl-Cholesterol, Cholesterol-Ester (18:3, Delta 6, 9, 12) [extracellular] <-> 1-Gamma-Linolenoyl-Cholesterol, Cholesterol-Ester (18:3, Delta 6, 9, 12) [boundary]

499. Exchange of Cholesteryl Arachidonate, Cholesterol-Ester (20:4, Delta 5, 8, 11, 14) (EX_xolest204_hs[e])
   Cholesteryl Arachidonate, Cholesterol-Ester (20:4, Delta 5,8,11,14) [extracellular] <-> Cholesteryl Arachidonate, Cholesterol-Ester (20:4, Delta 5,8,11,14) [boundary]

500. Exchange of 1-Timnodnoyl-Cholesterol, Cholesterol-Ester (20:5, Delta 5, 8, 11, 14, 17) (EX_xolest205_hs[e])
   1-Timnodnoyl-Cholesterol, Cholesterol-Ester (20:5, Delta 5,8,11,14,17) [extracellular] <-> 1-Timnodnoyl-Cholesterol, Cholesterol-Ester (20:5, Delta 5,8,11,14,17) [boundary]

501. Exchange of Cholesteryl Docosahexanoate, Cholesterol-Ester (22:6, Delta 4, 7, 10, 13, 16, 19) (EX_xolest226_hs[e])
   Cholesteryl Docosahexanoate, Cholesterol-Ester (22:6, Delta 4,7,10,13,16,19) [extracellular] <-> Cholesteryl Docosahexanoate, Cholesterol-Ester (22:6, Delta 4,7,10,13,16,19) [boundary]

502. Exchange of 11-Cis-Eicosenoate (EX_CE2510[e])
   cis-gondoic acid [extracellular] <-> cis-gondoic acid [boundary]

503. Exchange of Laurate (EX_ddca[e])
   lauric acid [extracellular] <-> lauric acid [boundary]

504. Exchange of Tetradecenoate (N-C14:1) (EX_ttdcea[e])
   (9E)-tetradecenoic acid [extracellular] <-> (9E)-tetradecenoic acid [boundary]

505. Demand for Potassium (DM_K_c_)
   K+ [cytosol] -> K+ [boundary]
   Evidence: PMID 11015618 Closed in the default model.

506. Exchange of Hippurate (Benzoylglycinate) (EX_bgly[e])
   hippurate [extracellular] <-> hippurate [boundary]

507. P-Cresol Exchange (EX_pcresol[e])
   P-Cresol [extracellular] <-> P-Cresol [boundary]

508. Demand for ITP, Nuclear (DM_itp[n])
   ITP [nucleus] -> ITP [boundary] Closed in the default model.

509. Exchange of Sphingomyelin (EX_sphmyln_hs[e])
   SM pool [extracellular] <-> SM pool [boundary]

510. Demand for Phosphatidylethanolamine (DM_pe_hs[c])
   PE-LD pool [cytosol] -> PE-LD pool [boundary] Closed in the default model.

511. Demand for Adenosine-5'-Diphosphate-D-Ribose 2-Phosphate (DM_adprbp[c])
   ADP-ribose-2-phosphate [cytosol] -> ADP-ribose-2-phosphate [boundary] Closed in the default model.

512. Demand for 2-Oxoglutarate (DM_akg[c])
   AKG [cytosol] -> AKG [boundary] Closed in the default model.

513. Demand for Formate (DM_for[c])
   formate [cytosol] -> formate [boundary] Closed in the default model.

514. Demand for 1D-Myo-Inositol 1,3,4,5-Tetrakisphosphate (DM_mi1345p[c])
   1D-myo-inositol-1,3,4,5-tetrakisphosphate [cytosol] -> 1D-myo-inositol-1,3,4,5-tetrakisphosphate [boundary] Closed in the default model.

515. Demand for 1D-Myo-Inositol 1,3,4-Trisphosphate (DM_mi134p[c])
   1D-myo-inositol-1,3,4-trisphosphate [cytosol] -> 1D-myo-inositol-1,3,4-trisphosphate [boundary] Closed in the default model.

516. Demand for 1D-Myo-Inositol 1,4,5-Trisphosphate (DM_mi145p[c])
   D-myo-inositol-1,4,5-trisphosphate [cytosol] -> D-myo-inositol-1,4,5-trisphosphate [boundary] Closed in the default model.

517. Demand for (1R,2R,3R,4R,5R,6S)-2,3,5,6-Tetrahydroxy-4-(Phosphonatooxy)Cyclohexyl Phosphate (DM_mi14p[c])
   1D-myo-inositol-1,4-bisphosphate [cytosol] -> 1D-myo-inositol-1,4-bisphosphate [boundary] Closed in the default model.

518. Demand for Phosphatidylcholine (DM_pchol_hs[c])
   PC-LD pool [cytosol] -> PC-LD pool [boundary] Closed in the default model.

519. Exchange of N-Acetylgalactosamine (EX_acgal[e])
   N-acetylgalactosamine [extracellular] <-> N-acetylgalactosamine [boundary]

520. Exchange of N-Acetylneuraminate (EX_acnam[e])
   N-acetylneuraminate [extracellular] <-> N-acetylneuraminate [boundary]

521. Exchange of Phosphatidate (EX_pa_hs[e])
   phosphatidate-LD-TAG pool [extracellular] <-> phosphatidate-LD-TAG pool [boundary]

522. Demand for N-Acetylmethionine (DM_C02712[c])
   N-acetylmethionine [cytosol] -> N-acetylmethionine [boundary] Closed in the default model.

523. sink_11_cis_retfa[c]
   fatty acid-retinol pool [cytosol] -> fatty acid-retinol pool [boundary] Closed in the default model.

524. Sink for Chenodeoxycholate (sink_C02528[c])
   Chenodeoxycholate [cytosol] -> Chenodeoxycholate [boundary] Closed in the default model.

525. Sink for Lithocholate (sink_HC02191[c])
   lithocholate [cytosol] -> lithocholate [boundary] Closed in the default model.

526. Sink for Ursodeoxycholate (sink_HC02194[c])
   ursodeoxycholate [cytosol] -> ursodeoxycholate [boundary] Closed in the default model.

527. Sink for Tauroursodeoxycholate (sink_HC02195[c])
   tauroursodeoxycholate [cytosol] -> tauroursodeoxycholate [boundary] Closed in the default model.

528. Sink for Glycoursodeoxycholate (sink_HC02196[c])
   glycoursodeoxycholate [cytosol] -> glycoursodeoxycholate [boundary] Closed in the default model.

529. Sink for Sulfotaurolithocholate (sink_HC02198[c])
   sulfotaurolithocholate [cytosol] -> sulfotaurolithocholate [boundary] Closed in the default model.

530. Sink for Sulfochenodeoxycholate (sink_HC02220[c])
   sulfochenodeoxycholate [cytosol] -> sulfochenodeoxycholate [boundary] Closed in the default model.

531. Sink for Tyr-194 Of Apo-Glycogenin Protein (Primer For Glycogen Synthesis) (sink_Tyr_ggn[c])
   Tyr-194 Of Apo-Glycogenin Protein (Primer For Glycogen Synthesis) [cytosol] -> Tyr-194 Of Apo-Glycogenin Protein (Primer For Glycogen Synthesis) [boundary] Closed in the default model.

532. sink_avite1[c]
   alpha-tocopherol [cytosol] -> alpha-tocopherol [boundary] Closed in the default model.

533. sink_btn[c]
   biotin [cytosol] -> biotin [boundary] Closed in the default model.

534. sink_c226coa[c]
   (4Z,7Z,10Z,13Z,16Z,19Z)-docosahexaenoyl-CoA [cytosol] -> (4Z,7Z,10Z,13Z,16Z,19Z)-docosahexaenoyl-CoA [boundary] Closed in the default model.

535. sink_chol[c]
   choline [cytosol] -> choline [boundary] Closed in the default model.

536. Sink for Cholate (sink_cholate[c])
   cholate [cytosol] -> cholate [boundary] Closed in the default model.

537. sink_coa[c]
   CoA [cytosol] -> CoA [boundary] Closed in the default model.

538. Sink for Cervonic Acid, C22:6 N-3 (sink_crvnc[c])
   DHA [cytosol] -> DHA [boundary] Closed in the default model.

539. Sink for Glycochenodeoxycholate (sink_dgchol[c])
   glycochenodeoxycholate [cytosol] -> glycochenodeoxycholate [boundary] Closed in the default model.

540. sink_doco13ecoa[c]
   13-Docosenoyl Coenzyme A [cytosol] -> 13-Docosenoyl Coenzyme A [boundary] Closed in the default model.

541. sink_fad[c]
   FAD [cytosol] -> FAD [boundary] Closed in the default model.

542. Sink for Glycocholate (sink_gchola[c])
   glycocholate [cytosol] -> glycocholate [boundary] Closed in the default model.

543. sink_glygn2[c]
   glycogenin G4G7 [cytosol] -> glycogenin G4G7 [boundary] Closed in the default model.

544. sink_hdca[c]
   palmitate [cytosol] -> palmitate [boundary] Closed in the default model.

545. sink_lnlc[c]
   linoleate [cytosol] -> linoleate [boundary] Closed in the default model.

546. sink_lnlccoa[c]
   linoleoyl-CoA [cytosol] -> linoleoyl-CoA [boundary] Closed in the default model.

547. sink_lnlncacoa[c]
   linolenoyl-CoA [cytosol] -> linolenoyl-CoA [boundary] Closed in the default model.

548. sink_lnlncgcoa[c]
   gamma-linolenoyl-CoA [cytosol] -> gamma-linolenoyl-CoA [boundary] Closed in the default model.

549. sink_nad[c]
   NAD+ [cytosol] -> NAD+ [boundary] Closed in the default model.

550. sink_nadp[c]
   NADP+ [cytosol] -> NADP+ [boundary] Closed in the default model.

551. sink_odecoa[c]
   oleoyl-CoA [cytosol] -> oleoyl-CoA [boundary] Closed in the default model.

552. sink_pmtcoa[c]
   palmitoyl-CoA [cytosol] -> palmitoyl-CoA [boundary] Closed in the default model.

553. sink_pydam[c]
   pyridoxamine [cytosol] -> pyridoxamine [boundary] Closed in the default model.

554. sink_pydx[c]
   pyridoxal [cytosol] -> pyridoxal [boundary] Closed in the default model.

555. sink_pydxn[c]
   pyridoxine [cytosol] -> pyridoxine [boundary] Closed in the default model.

556. sink_retfa[c]
   Fatty Acid Retinol [cytosol] -> Fatty Acid Retinol [boundary] Closed in the default model.

557. sink_retinol[c]
   retinol [cytosol] -> retinol [boundary] Closed in the default model.

558. sink_stcoa[c]
   stearoyl-CoA [cytosol] -> stearoyl-CoA [boundary] Closed in the default model.

559. Sink for Taurocholate (sink_tchola[c])
   taurocholate [cytosol] -> taurocholate [boundary] Closed in the default model.

560. Sink for Taurochenodeoxycholate (sink_tdchola[c])
   taurochenodeoxycholate [cytosol] -> taurochenodeoxycholate [boundary] Closed in the default model.

561. Sink for Taurodeoxycholic Acid (sink_tdechola[c])
   taurodeoxycholate [cytosol] -> taurodeoxycholate [boundary] Closed in the default model.

562. sink_thf[c]
   THF [cytosol] -> THF [boundary] Closed in the default model.

563. sink_thmpp[c]
   thiamin-PP [cytosol] -> thiamin-PP [boundary] Closed in the default model.

564. sink_thmtp[c]
   thiamin-PPP [cytosol] -> thiamin-PPP [boundary] Closed in the default model.

565. sink_tmndnc[c]
   EPA [cytosol] -> EPA [boundary] Closed in the default model.

566. sink_tmndnccoa[c]
   (5Z,8Z,11Z,14Z,17Z)-eicosapentaenoyl-CoA [cytosol] -> (5Z,8Z,11Z,14Z,17Z)-eicosapentaenoyl-CoA [boundary] Closed in the default model.

567. sink_vitd3[c]
   vitamin D3 [cytosol] -> vitamin D3 [boundary] Closed in the default model.

568. Exchange of 3Alpha, 7Alpha-Dihydroxy-5Beta-Cholestanate (EX_dhcholestanate[e])
   3alpha,7alpha-dihydroxy-5beta-cholestanate [extracellular] <-> 3alpha,7alpha-dihydroxy-5beta-cholestanate [boundary]

569. Sink for 3Alpha, 7Alpha-Dihydroxy-5Beta-Cholestanate (sink_dhcholestanate[c])
   3alpha,7alpha-dihydroxy-5beta-cholestanate [cytosol] -> 3alpha,7alpha-dihydroxy-5beta-cholestanate [boundary] Closed in the default model.

570. Exchange of 3Alpha, 7Alpha, 12Alpha-Trihydroxy-5Beta-Cholestanoate (EX_thcholstoic[e])
   3alpha,7alpha,12alpha-trihydroxy-5beta-cholestanate [extracellular] <-> 3alpha,7alpha,12alpha-trihydroxy-5beta-cholestanate [boundary]

571. Sink for 3Alpha, 7Alpha, 12Alpha-Trihydroxy-5Beta-Cholestanoate (sink_thcholstoic[c])
   3alpha,7alpha,12alpha-trihydroxy-5beta-cholestanate [cytosol] -> 3alpha,7alpha,12alpha-trihydroxy-5beta-cholestanate [boundary] Closed in the default model.

572. Exchange of 5Beta-Cholestane-3Alpha, 7Alpha, 26-Triol (EX_xol7ah3[e])
   5beta-cholestane-3alpha,7alpha,26-triol [extracellular] <-> 5beta-cholestane-3alpha,7alpha,26-triol [boundary]

573. Sink for 5Beta-Cholestane-3Alpha, 7Alpha, 26-Triol (sink_xol7ah3[c])
   5beta-cholestane-3alpha,7alpha,26-triol [cytosol] -> 5beta-cholestane-3alpha,7alpha,26-triol [boundary] Closed in the default model.

574. Exchange of 7Alpha-Hydroxycholest-4-En-3-One (EX_xol7aone[e])
   7alpha-hydroxycholest-4-en-3-one [extracellular] <-> 7alpha-hydroxycholest-4-en-3-one [boundary]

575. Sink for 7Alpha-Hydroxycholest-4-En-3-One (sink_xol7aone[c])
   7alpha-hydroxycholest-4-en-3-one [cytosol] -> 7alpha-hydroxycholest-4-en-3-one [boundary] Closed in the default model.

576. Exchange of 7Alpha, 12Alpha-Dihydroxycholest-4-En-3-One (EX_xoldiolone[e])
   7alpha,12alpha-dihydroxycholest-4-en-3-one [extracellular] <-> 7alpha,12alpha-dihydroxycholest-4-en-3-one [boundary]

577. Sink for 7Alpha, 12Alpha-Dihydroxycholest-4-En-3-One (sink_xoldiolone[c])
   7alpha,12alpha-dihydroxycholest-4-en-3-one [cytosol] -> 7alpha,12alpha-dihydroxycholest-4-en-3-one [boundary] Closed in the default model.

578. Exchange of 7-Ketolithocholate (EX_7klitchol[e])
   7-Ketolithocholate [extracellular] <-> 7-Ketolithocholate [boundary]

579. Sink for 7-Ketolithocholate (sink_7klitchol[c])
   7-Ketolithocholate [cytosol] -> 7-Ketolithocholate [boundary] Closed in the default model.